One subsystem of GCF_964241105.1 (pascalaldo/bigg_models_data), a genome-scale metabolic model of an organism or community that the file does not name: 5 reactions.
The model file names no subsystems; reactions are grouped by the subsystem or pathway that their identifiers have in BiGG, VMH, KEGG or MetaCyc, so a group may be only a fragment of its pathway.

reaction | equation | compartment | EC | gene rule | PMID
DH23t | 2,3-Dihydroxybenzoate [cytosol] + H+ [cytosol] => 2,3-dihydroxybenzoate [extracellular space] | several | - | - | -
Boundary reactions, cytosol, both ways: Biotin.
Boundary reactions, extracellular space, leaves the system: Hydroxylamine.
Boundary reactions, extracellular space, both ways: Thiamin; Trimethylamine.

Subsystem: Transport of unknown mechanism